Organism: Mus musculus
Category: Metabolic
Propagated by homology from PW020339

## Description
A triglyceride (TG, triacylglycerol, TAG, or triacylglyceride) is an ester derived from glycerol and three fatty acids. Triglycerides are the main constituents of body fat in humans and other animals, as well as vegetable fat. They are also present in the blood to enable the bidirectional transference of adipose fat and blood glucose from the liver, and are a major component of human skin oils. (Wikipedia) De novo biosynthesis of triglycerides is also known as the phosphatidic acid pathway, and it is mainly associated with the liver and adipose tissue. All membrane-localized enzymes are coloured dark green in the image. First, dihydroxyacetone phosphate (or glycerone phosphate) from glycolysis is used by the cytosolic enzyme glycerol-3-phosphate dehydrogenase [NAD(+)] to synthesize sn-glycerol 3-phosphate. Second, the mitochondrial outer membrane enzyme glycerol-3-phosphate acyltransferase esterifies an acyl-group to the sn-1 position of sn-glycerol 3-phosphate to form 1-acyl-sn-glycerol 3-phosphate (lysophosphatidic acid or LPA). The next three steps are localized to the endoplasmic reticulum membrane. The enzyme 1-acyl-sn-glycerol-3-phosphate acyltransferase converts LPA into phosphatidic acid (1,2-diacyl-sn-glycerol 3-phosphate) by esterifying an acyl-group to the sn-2 position of the glycerol backbone. Next, magnesium-dependent phosphatidate phosphatase catalyzes the conversion of phosphatidic acid into diacylglycerol. Last, the enzyme diacylglycerol O-acyltransferase synthesizes triacylglycerol from diacylglycerol and a fatty acyl-CoA.

## Reactions among these elements
1. Dihydroxyacetone phosphate + NADH => Glycerol 3-phosphate + NAD; catalysed by Glycerol-3-phosphate dehydrogenase [NAD(+)], cytoplasmic (Gpd1)
2. Eicosanoyl-CoA + Glycerol 3-phosphate => Coenzyme A + LysoPA(20:0/0:0); catalysed by Glycerol-3-phosphate acyltransferase (Gpam)
3. LysoPA(20:0/0:0) + Docosahexaenoyl-CoA => Coenzyme A + PA(20:0/22:6(4Z,7Z,10Z,13Z,16Z,19Z)); catalysed by 1-Acyl-sn-glycerol-3-phosphate acyltransferase (Agpat2)
4. PA(20:0/22:6(4Z,7Z,10Z,13Z,16Z,19Z)) + Water => DG(20:0/22:6(4Z,7Z,10Z,13Z,16Z,19Z)/0:0) + Phosphate; catalysed by Phosphatidate phosphatase (Lpin1)
5. DG(20:0/22:6(4Z,7Z,10Z,13Z,16Z,19Z)/0:0) + Erucoyl-CoA => TG(20:0/22:6(4Z,7Z,10Z,13Z,16Z,19Z)/22:1(13Z)) + Coenzyme A; catalysed by Diacylglycerol O-acyltransferase

## Proteins
Glycerol-3-phosphate dehydrogenase [NAD(+)], cytoplasmic (Gpd1, P13707)

## Metabolites
Coenzyme A; DG(20:0/22:6(4Z,7Z,10Z,13Z,16Z,19Z)/0:0); Dihydroxyacetone phosphate; Docosahexaenoyl-CoA; Eicosanoyl-CoA; Erucoyl-CoA; Glycerol 3-phosphate; Hydrogen Ion; LysoPA(20:0/0:0); NAD; NADH; PA(20:0/22:6(4Z,7Z,10Z,13Z,16Z,19Z)); Phosphate; TG(20:0/22:6(4Z,7Z,10Z,13Z,16Z,19Z)/22:1(13Z)); Water

Pathway: De Novo Triacylglycerol Biosynthesis TG(20:0/22:6(4Z,7Z,10Z,13Z,16Z,19Z)/22:1(13Z)) (PW135536)